One subsystem of 566.7 (emmamglass/ProbioticsAndWomensHealth), a genome-scale metabolic model of Pseudescherichia vulneris: 19 reactions and 36 genes.
The model file names no subsystems; reactions are grouped by the subsystem or pathway that their identifiers have in BiGG, VMH, KEGG or MetaCyc, so a group may be only a fragment of its pathway.
Gene identifiers with a prefix, such as lax:APT61_10190, appear to be sequence matches in KEGG and can belong to other species.

- L-Lactaldehyde + H2O + NAD <-> L-Lactate + NADH + 2 H+ in the cytosol. (S)-lactaldehyde:NAD+ oxidoreductase (EC 1.2.1.-, 1.2.1.21, 1.2.1.22), encoded by lax:APT61_10190.
- 2 Cytochrome c3+ + L-Lactate <-> Pyruvate + 2 H+ + 2 Cytochrome c2+ in the cytosol. L-Lactate Dehydrogenase (Ferricytochrome) (EC 1.1.2.3), encoded by kor:AWR26_11355 or kie:NCTC12125_03957.
- CoA + Pyruvate <-> Acetyl-CoA + Formate in the cytosol. Pyruvate Formate Lyase (EC 2.3.1.54), encoded by psts:E05_10490 or cama:F384_03825 or kco:BWI95_12950 or cmw:AFK63_11670.
- CoA + Acetyl adenylate <-> AMP + Acetyl-CoA + H+ in the cytosol. Acetyl Adenylate:Coa Acetyltransferase (EC 6.2.1.1), encoded by hyb:Q5W_03760 or kva:Kvar_4769 or lok:Loa_02491.
- H2O + Acetyl-CoA + Glyoxalate -> CoA + H+ + L-Malate in the cytosol. Malate Synthase (EC 2.3.3.9, 4.1.3.2), encoded by krd:A3780_26065.
- FAD + L-Malate <-> Oxaloacetate + FADH2 in the cytosol. (S)-Malate:(acceptor) oxidoreductase (EC 1.1.5.4), encoded by cmw:AFK63_17565 or cko:CKO_00565.
- H2O + CO2 + Phosphoenolpyruvate <-> Phosphate + Oxaloacetate + H+ in the cytosol. Phosphoenolpyruvate Carboxylase (EC 4.1.1.31), encoded by lef:LJPFL01_4150.
- NAD + L-Malate <-> NADH + CO2 + Pyruvate in the cytosol. 'malic' enzyme (EC 1.1.1.38, 1.1.1.39), encoded by sbg:SBG_1386.
- H2O + ATP + Pyruvate -> Phosphate + AMP + Phosphoenolpyruvate + 3 H+ in the cytosol. ATP:pyruvate, water phosphotransferase (EC 2.7.9.2), encoded by psts:E05_12450 or kco:BWI95_15245.
- NTP + Pyruvate <-> NDP + Phosphoenolpyruvate + H+ in the cytosol. NTP:pyruvate O2-phosphotransferase (EC 2.7.1.40), encoded by enc:ECL_02362 or ebg:FAI37_15545.
- 2-Oxopropanal + H2O + NAD <-> NADH + Pyruvate + 2 H+ in the cytosol. Aldehyde Dehydrogenase (EC 1.2.1.22, 1.2.1.23, 1.2.1.3), encoded by lax:APT61_10190.
- Ferricytochrome b1 + H2O + Pyruvate <-> Ferrocytochrome b1 + CO2 + Acetate + 2 H+ in the cytosol. Pyruvate:Ubiquinone Oxidoreductase (EC 1.2.5.1), encoded by enr:H650_23200 or ccon:AFK62_15060.
- Acetate + ATP -> Acetyl adenylate + PPi in the cytosol. ATP:acetate adenylyltransferase (EC 6.2.1.1), encoded by hyb:Q5W_03760 or kva:Kvar_4769 or lok:Loa_02491.
- NAD + D-Lactate <-> NADH + Pyruvate + H+ in the cytosol. D-Lactate Dehydrogenase (EC 1.1.1.28), encoded by ksa:C813_24415 or lew:DAI21_12445 or rhd:R2APBS1_3282.
- NADP + L-Malate <-> NADPH + CO2 + Pyruvate in the cytosol. Malate Dehydrogenase (Oxaloacetate Decarboxylating) (Nadp+) (EC 1.1.1.40), encoded by ler:GNG29_16375.
- (R)-S-Lactoylglutathione + H2O <-> D-Lactate + GSH + H+ in the cytosol. Glyoxalase Ii (EC 3.1.2.6), encoded by esa:ESA_02415 or sdj:NCTC13534_01912 or enf:AKI40_4076 or xhy:FZ025_14755.
- (R)-S-Lactoylglutathione <-> GSH + 2-Oxopropanal in the cytosol. (R)-S-Lactoylglutathione methylglyoxal-lyase (isomerizing) (EC 4.4.1.5), encoded by gym:GYMC10_0573 or ppi:YSA_06744 or laz:A8A57_09450.
- D-Lactaldehyde + NAD <-> NADH + H+ + 2-Oxopropanal in the cytosol. D-Lactaldehyde Dehydrogenase (EC 1.1.1.21, 1.1.1.78, 1.1.1.79), encoded by lee:DVA44_15320 or krd:A3780_12695.
- H2O + Acetylphosphate -> Phosphate + Acetate + H+ in the cytosol. Acylphosphatase (EC 3.6.1.7), encoded by pecq:AD017_30410 or pdz:HHA33_18815.

Genes: psts:E05_10490, cama:F384_03825, kco:BWI95_12950, cmw:AFK63_11670, hyb:Q5W_03760, kva:Kvar_4769, lok:Loa_02491, cmw:AFK63_17565, cko:CKO_00565, psts:E05_12450, kco:BWI95_15245, lax:APT61_10190, sbg:SBG_1386, lef:LJPFL01_4150, enr:H650_23200, ccon:AFK62_15060, esa:ESA_02415, sdj:NCTC13534_01912, enf:AKI40_4076, xhy:FZ025_14755, gym:GYMC10_0573, ppi:YSA_06744, laz:A8A57_09450, lee:DVA44_15320, krd:A3780_12695, ksa:C813_24415, lew:DAI21_12445, rhd:R2APBS1_3282, kor:AWR26_11355, kie:NCTC12125_03957, ler:GNG29_16375, krd:A3780_26065, enc:ECL_02362, ebg:FAI37_15545, pecq:AD017_30410, pdz:HHA33_18815

Subsystem: Pyruvate metabolism